Organism: Escherichia coli W
Category: Metabolite Pathway / Metabolic
Propagated by homology from SMP0000853

Description:
The biosynthesis of glutathione starts with the introduction of L-glutamic acid through either a glutamate:sodium symporter, glutamate / aspartate : H+ symporter GltP or a glutamate / aspartate ABC transporter. Once in the cytoplasm, L-glutamice acid reacts with L-cysteine through an ATP glutamate-cysteine ligase resulting in gamma-glutamylcysteine. This compound reacts which Glycine through an ATP driven glutathione synthetase thus catabolizing Glutathione. This compound is metabolized through a spontaneous reaction with an oxidized glutaredoxin resulting in a reduced glutaredoxin and an oxidized glutathione. This compound is reduced by a NADPH glutathione reductase resulting in a glutathione. Glutathione can then be degraded into various different glutathione containing compounds by reacting with a napthalene or Bromobenzene-2,3-oxide through a glutathione S-transferase.

References:
PMID 8905232, PMID 9278503, PMID 16738553, PMID 1551855, PMID 2537813, PMID 1971622, PMID 2254324, PMID 2017136, PMID 11206551, PMID 11258796

Pathway: Glutathione Metabolism (SMP0403685)